UDP-N-acetylmuramoyl-pentapeptide biosynthesis II (lysine-containing) in an organism or community that the file does not name
Subsystem of HS (PaulineGHG/aucomana), a genome-scale metabolic model of an organism or community that the file does not name. It holds 7 reactions and 8 genes.

- ATP + 2 D-alanine -> H+ + D-alanyl-D-alanine + phosphate + ADP in the cytosol. D-alanine--D-alanine ligase A, encoded by (CP000802_1_0098) or (CP000802_1_0446).
- UDP-N-acetyl-α-D-muramoyl-L-alanyl-γ-D-glutamyl-L-lysine + D-alanyl-D-alanine + ATP -> ADP + H+ + UDP-N-acetyl-α-D-muramoyl-L-alanyl-γ-D-glutamyl-L-lysyl-D-alanyl-D-alanine + phosphate in the cytosol. UDP-N-acetylmuramoyl-tripeptide--D-alanyl-D- alanine ligase, encoded by CP000802_1_0092.
- L-glutamate <-> D-glutamate in the cytosol. glutamate racemase, encoded by CP000802_1_4201.
- UDP-N-acetyl-α-D-muramoyl-L-alanine + ATP + D-glutamate -> phosphate + ADP + H+ + UDP-N-acetyl-α-D-muramoyl-L-alanyl-D-glutamate in the cytosol. UDP-N-acetylmuramoylalanine--D-glutamate ligase, encoded by CP000802_1_0094.
- UDP-N-acetyl-α-D-glucosamine + phosphoenolpyruvate -> UDP-N-acetyl-α-D-glucosamine-enolpyruvate + phosphate in the cytosol. UDP-N-acetylglucosamine 1-carboxyvinyltransferase, encoded by CP000802_1_3384.
- UDP-N-acetyl-α-D-glucosamine-enolpyruvate + H+ + NADPH -> NADP+ + UDP-N-acetyl-α-D-muramate in the cytosol. UDP-N-acetylenolpyruvoylglucosamine reductase, encoded by CP000802_1_4206.
- L-alanine + ATP + UDP-N-acetyl-α-D-muramate -> H+ + UDP-N-acetyl-α-D-muramoyl-L-alanine + phosphate + ADP in the cytosol. UDP-N-acetylmuramate--alanine ligase, encoded by CP000802_1_0097.

Genes: CP000802_1_0092, CP000802_1_0098, CP000802_1_0446, CP000802_1_4201, CP000802_1_0097, CP000802_1_0094, CP000802_1_3384, CP000802_1_4206